A KEGG organism pathway
Organism: Lacticaseibacillus paracasei ATCC 334 (Prokaryotes > Bacteria > Bacilli > Lacticaseibacillus)
The steps and any description are KEGG's general ones. This genome's genes are matched to them by orthology.

## Genes
  LSEI_0012: cytochrome bd ubiquinol oxidase subunit I [K00425; EC 7.1.1.7]
  LSEI_0125: H+-transporting ATPase [K01535; EC 7.1.2.1]
  LSEI_1160: F-type H+-transporting ATPase subunit a [K02108]
  LSEI_1161: F-type H+-transporting ATPase subunit c [K02110]
  LSEI_1162: F-type H+-transporting ATPase subunit b [K02109]
  LSEI_1163: F-type H+-transporting ATPase subunit delta [K02113]
  LSEI_1164: F-type H+/Na+-transporting ATPase subunit alpha [K02111; EC 7.1.2.2, 7.2.2.1]
  LSEI_1165: F-type H+-transporting ATPase subunit gamma [K02115]
  LSEI_1166: F-type H+/Na+-transporting ATPase subunit beta [K02112; EC 7.1.2.2, 7.2.2.1]
  LSEI_1167: F-type H+-transporting ATPase subunit epsilon [K02114]
  LSEI_1414: manganese-dependent inorganic pyrophosphatase [K15986; EC 3.6.1.1]
  LSEI_1528: inorganic pyrophosphatase [K01507; EC 3.6.1.1]
  LSEI_2204: cytochrome bd ubiquinol oxidase subunit II [K00426; EC 7.1.1.7]
  LSEI_2205: cytochrome bd ubiquinol oxidase subunit I [K00425; EC 7.1.1.7]
  LSEI_2297: NADH:quinone reductase (non-electrogenic) [K03885; EC 1.6.5.9]
  LSEI_2616: polyphosphate kinase [K00937; EC 2.7.4.1]

## Compounds on the reference map, across all species
H2O; ATP; NAD+; NADH; Oxygen; ADP; Orthophosphate; Diphosphate; Succinate; H+; Fumarate; Triphosphate

The pathway described above: Oxidative phosphorylation - Lacticaseibacillus paracasei ATCC 334
KEGG pathway lca00190
Class: Metabolism > Energy metabolism

## Modules complete in this genome
  F-type ATPase, prokaryotes and chloroplasts (M00157)
